Proteasome - Methanosarcina siciliae HI350
KEGG pathway msz03050
Organism: Methanosarcina siciliae HI350 (Prokaryotes > Archaea > Methanobacteriota > Methanosarcina)
Derived from the reference map by orthology, which does not show that the pathway is active here.
Class: Genetic Information Processing > Folding, sorting and degradation

## Genes
- MSSIH_3349: Proteasome-activating AAA-ATPase (PAN), archaeal [K03420]
- MSSIH_3469: Proteasome-activating AAA-ATPase (PAN), archaeal [K03420]
- MSSIH_2650: Proteasome subunit alpha, archaeal [K03432; EC 3.4.25.1]
- MSSIH_3148: Proteasome subunit beta, archaeal [K03433; EC 3.4.25.1]
